Glutamate metabolism in Streptococcus pneumoniae GA17457
Subsystem of AGORA2 Streptococcus pneumoniae GA17457, a genome-scale metabolic model of Streptococcus pneumoniae GA17457, version 2.01. It holds 6 reactions and 5 genes.

reaction | equation | compartment | EC | gene rule | PMID
GLUR: glutamate racemase | D-Glutamate <-> L-glutamate | cytosol | 5.1.1.3 | 760787.3.1889.peg | -
ALATA_L: L-Alanine Transaminase | 2-Oxoglutarate + L-alanine <-> L-glutamate + Pyruvate | cytosol | 2.6.1.2 | 760787.3.2001.peg | -
GLNS: Glutamine Synthetase | ATP + L-glutamate + Ammonium -> ADP + L-glutamine + proton + hydrogenphosphate | cytosol | 6.3.1.2 | 760787.3.480_18.peg | -
GLUOX: L-Glutamate:NADP+ oxidoreductase (transaminating) | 2 L-glutamate + Nicotinamide adenine dinucleotide phosphate <-> 2-Oxoglutarate + L-glutamine + proton + Nicotinamide adenine dinucleotide phosphate - reduced | cytosol | 1.4.1.13 | SPAR46_RS10675 and unknown gene | -
GLUDy: glutamate dehydrogenase (NADP) | L-glutamate + Water + Nicotinamide adenine dinucleotide phosphate <-> 2-Oxoglutarate + proton + Nicotinamide adenine dinucleotide phosphate - reduced + Ammonium | cytosol | 1.4.1.4 | 760787.3.1302_8.peg | -
P5CD: 1-pyrroline-5-carboxylate dehydrogenase | 1-Pyrroline-5-carboxylate + 2 Water + Nicotinamide adenine dinucleotide -> L-glutamate + proton + Nicotinamide adenine dinucleotide - reduced | cytosol | 1.5.1.12 | - | -